One subsystem of Genome-scale model of Yarrowia lipolytica W29 (yhong075-sketch/iyali26_gem), a genome-scale metabolic model of Yarrowia lipolytica: 13 reactions and 12 genes.

1. deoxyribokinase, EC 2.7.1.15
   ATP + 2-deoxy-D-ribose => ADP + 2-deoxy-D-ribose 5-phosphate  (cytoplasm)
   Genes: YALI1_B19576g
   MetaNetX MNXR175722

2. ribokinase, EC 2.7.1.15
   ATP + D-ribose => ADP + ribose-5-phosphate  (cytoplasm)
   Genes: YALI1_B19576g
   MetaNetX MNXR175722

3. ribose-5-phosphate isomerase, EC 5.3.1.6
   D-ribulose 5-phosphate <=> ribose-5-phosphate  (cytoplasm)
   Genes: COBRAProtein609 or COBRAProtein610
   KEGG R01056; MetaNetX MNXR189850

4. transketolase 1, EC 2.2.1.1
   ribose-5-phosphate + D-xylulose 5-phosphate <=> glyceraldehyde 3-phosphate + sedoheptulose 7-phosphate + 2 H+_p+1  (cytoplasm)
   Genes: COBRAProtein646
   MetaNetX MNXR104868

5. transketolase 2, EC 2.2.1.1
   D-erythrose 4-phosphate + D-xylulose 5-phosphate <=> D-fructose 6-phosphate + glyceraldehyde 3-phosphate + 4 H+_p+1  (cytoplasm)
   Genes: COBRAProtein646
   MetaNetX MNXR146555

6. ATP:D-Gluconate 6-phosphotransferase, EC 2.7.1.12
   ATP + D-gluconate + H+_p+1 => ADP + 6-phospho-D-gluconate  (cytoplasm)
   Genes: YALI1_F11199g
   Rhea 19433, 19434; KEGG R01737; MetaNetX MNXR100390

7. phosphogluconate dehydrogenase, EC 1.1.1.44
   NADP(+)_C21H28N7O17P3 + 6-phospho-D-gluconate => NADPH + carbon dioxide + D-ribulose 5-phosphate + H+_p+1  (cytoplasm)
   Genes: YALI1_B20462g
   Rhea 10116, 10117; KEGG R01528; MetaNetX MNXR100389

8. D-Gluconate:NADP+ 5-oxidoreductase, EC 1.1.1.-, 1.1.1.69
   H+_p+1 + NADPH + 5-Keto-D-Gluconic Acid => NADP(+)_C21H28N7O17P3 + D-gluconate  (cytoplasm)
   Rhea 23936, 23937; KEGG R01740; MetaNetX MNXR95065

9. glucose 6-phosphate dehydrogenase, EC 1.1.1.49, 1.1.1.47, 1.1.1.363
   NADP(+)_C21H28N7O17P3 + D-glucose 6-phosphate => H+_p+1 + NADPH + 6-O-phosphono-D-glucono-1,5-lactone  (cytoplasm)
   Genes: COBRAProtein359
   Rhea 15841, 15842; KEGG R00835; MetaNetX MNXR192434

10. 6-phosphogluconolactonase, EC 3.1.1.31
   H2O + 6-O-phosphono-D-glucono-1,5-lactone => 6-phospho-D-gluconate  (cytoplasm)
   Genes: YALI1_C26276g or COBRAProtein70
   Rhea 12556, 12557; KEGG R02035; MetaNetX MNXR188641

11. ribulose 5-phosphate 3-epimerase, EC 5.1.3.1
   D-ribulose 5-phosphate <=> D-xylulose 5-phosphate  (cytoplasm)
   Genes: YALI1_C16621g
   Rhea 13677, 13678; KEGG R01529; MetaNetX MNXR104083

12. transaldolase, EC 2.2.1.2
   glyceraldehyde 3-phosphate + sedoheptulose 7-phosphate <=> D-erythrose 4-phosphate + D-fructose 6-phosphate  (cytoplasm)
   Genes: YALI1_F20914g
   Rhea 17053, 17054; KEGG R01827, R08575; MetaNetX MNXR112107

13. phosphofructokinase (s7p), EC 2.7.1.11
   ATP + sedoheptulose 7-phosphate => ADP + sedoheptulose 1,7-bisphosphate  (cytoplasm)
   Genes: COBRAProtein563
   Rhea 31443, 31444; KEGG R01843; MetaNetX MNXR145949

Subsystem: Pentose phosphate pathway